Pathway: Biosynthesis of secondary metabolites - Candidatus Blochmanniella vafra (part 1 of 2)
KEGG pathway bva01110
Organism: Candidatus Blochmanniella vafra (Prokaryotes > Bacteria > Enterobacteria > Blochmanniella)
Projected from a reference pathway through KEGG orthologs, so not all of it need apply to this organism.
Class: Pathway map

Valine/isoleucine biosynthesis, pyruvate => valine / 2-oxobutanoate => isoleucine (module M00019, complete in this genome)
1) Pyruvate <=> (S)-2-Acetolactate. (S)-2-Acetolactate + CO2 <=> 2 Pyruvate (R00226, EC 2.2.1.6). Catalysed by acetolactate synthase I/II/III large subunit: ilvG (BVAF_595); acetolactate synthase II small subunit: ilvM (BVAF_594).
2) (S)-2-Acetolactate <=> 3-Hydroxy-3-methyl-2-oxobutanoic acid (R05071, EC 1.1.1.86). Catalysed by ketol-acid reductoisomerase: ilvC (BVAF_590).
3) 3-Hydroxy-3-methyl-2-oxobutanoic acid <=> (R)-2,3-Dihydroxy-3-methylbutanoate. (R)-2,3-Dihydroxy-3-methylbutanoate + NADP+ <=> 3-Hydroxy-3-methyl-2-oxobutanoic acid + NADPH + H+ (R04440, EC 1.1.1.86). Catalysed by ketol-acid reductoisomerase: ilvC.
Alternative to steps 2-3: (S)-2-Acetolactate => (R)-2,3-Dihydroxy-3-methylbutanoate. (R)-2,3-Dihydroxy-3-methylbutanoate + NADP+ <=> (S)-2-Acetolactate + NADPH + H+ (R04439, EC 1.1.1.86). Catalysed by ketol-acid reductoisomerase: ilvC.
4) (R)-2,3-Dihydroxy-3-methylbutanoate <=> 3-Methyl-2-oxobutanoic acid. (R)-2,3-Dihydroxy-3-methylbutanoate <=> 3-Methyl-2-oxobutanoic acid + H2O (R04441, EC 4.2.1.9). Catalysed by dihydroxy-acid dehydratase: ilvD (BVAF_592).
5) 3-Methyl-2-oxobutanoic acid <=> L-Valine. L-Valine + 2-Oxoglutarate <=> 3-Methyl-2-oxobutanoic acid + L-Glutamate (R01214, EC 2.6.1.42). Catalysed by branched-chain amino acid aminotransferase: ilvE (BVAF_593).
6) New starting compound: 2-Oxobutanoate <=> (S)-2-Aceto-2-hydroxybutanoate. Pyruvate + 2-Oxobutanoate <=> (S)-2-Aceto-2-hydroxybutanoate + CO2 (R08648, EC 2.2.1.6). Catalysed by acetolactate synthase I/II/III large subunit: ilvG; acetolactate synthase II small subunit: ilvM.
7) (S)-2-Aceto-2-hydroxybutanoate <=> (R)-3-Hydroxy-3-methyl-2-oxopentanoate (R05069, EC 1.1.1.86). Catalysed by ketol-acid reductoisomerase: ilvC.
8) (R)-3-Hydroxy-3-methyl-2-oxopentanoate <=> (R)-2,3-Dihydroxy-3-methylpentanoate. (R)-2,3-Dihydroxy-3-methylpentanoate + NADP+ <=> (R)-3-Hydroxy-3-methyl-2-oxopentanoate + NADPH + H+ (R05068, EC 1.1.1.86). Catalysed by ketol-acid reductoisomerase: ilvC.
9) (R)-2,3-Dihydroxy-3-methylpentanoate <=> (S)-3-Methyl-2-oxopentanoic acid. (R)-2,3-Dihydroxy-3-methylpentanoate <=> (S)-3-Methyl-2-oxopentanoic acid + H2O (R05070, EC 4.2.1.9). Catalysed by dihydroxy-acid dehydratase: ilvD.
10) (S)-3-Methyl-2-oxopentanoic acid <=> L-Isoleucine. L-Isoleucine + 2-Oxoglutarate <=> (S)-3-Methyl-2-oxopentanoic acid + L-Glutamate (R02199, EC 2.6.1.42). Catalysed by branched-chain amino acid aminotransferase: ilvE.

Histidine biosynthesis, PRPP => histidine (module M00026, complete in this genome)
1) 5-Phospho-alpha-D-ribose 1-diphosphate <=> 1-(5-Phospho-D-ribosyl)-ATP. 1-(5-Phospho-D-ribosyl)-ATP + Diphosphate <=> ATP + 5-Phospho-alpha-D-ribose 1-diphosphate (R01071, EC 2.4.2.17). Catalysed by ATP phosphoribosyltransferase: hisG (BVAF_463).
2) 1-(5-Phospho-D-ribosyl)-ATP <=> Phosphoribosyl-AMP. 1-(5-Phospho-D-ribosyl)-ATP + H2O <=> Phosphoribosyl-AMP + Diphosphate (R04035, EC 3.6.1.31). Catalysed by phosphoribosyl-AMP cyclohydrolase / phosphoribosyl-ATP pyrophosphohydrolase: hisI (BVAF_470).
3) Phosphoribosyl-AMP <=> 5-(5-Phospho-D-ribosylaminoformimino)-1-(5-phosphoribosyl)-imidazole-4-carboxamide. Phosphoribosyl-AMP + H2O <=> 5-(5-Phospho-D-ribosylaminoformimino)-1-(5-phosphoribosyl)-imidazole-4-carboxamide (R04037, EC 3.5.4.19). Catalysed by phosphoribosyl-AMP cyclohydrolase / phosphoribosyl-ATP pyrophosphohydrolase: hisI.
4) 5-(5-Phospho-D-ribosylaminoformimino)-1-(5-phosphoribosyl)-imidazole-4-carboxamide <=> N-(5'-Phospho-D-1'-ribulosylformimino)-5-amino-1-(5''-phospho-D-ribosyl)-4-imidazolecarboxamide (R04640, EC 5.3.1.16). Catalysed by phosphoribosylformimino-5-aminoimidazole carboxamide ribotide isomerase: hisA (BVAF_468).
5) N-(5'-Phospho-D-1'-ribulosylformimino)-5-amino-1-(5''-phospho-D-ribosyl)-4-imidazolecarboxamide <=> D-erythro-1-(Imidazol-4-yl)glycerol 3-phosphate. N-(5'-Phospho-D-1'-ribulosylformimino)-5-amino-1-(5''-phospho-D-ribosyl)-4-imidazolecarboxamide + L-Glutamine <=> D-erythro-1-(Imidazol-4-yl)glycerol 3-phosphate + 1-(5'-Phosphoribosyl)-5-amino-4-imidazolecarboxamide + L-Glutamate (R04558, EC 4.3.2.10). Catalysed by imidazole glycerol-phosphate synthase subunit HisF: hisF (BVAF_469); imidazole glycerol-phosphate synthase subunit HisH: hisH (BVAF_467).
6) D-erythro-1-(Imidazol-4-yl)glycerol 3-phosphate <=> 3-(Imidazol-4-yl)-2-oxopropyl phosphate. D-erythro-1-(Imidazol-4-yl)glycerol 3-phosphate <=> 3-(Imidazol-4-yl)-2-oxopropyl phosphate + H2O (R03457, EC 4.2.1.19). Catalysed by imidazoleglycerol-phosphate dehydratase / histidinol-phosphatase: hisB (BVAF_466).
7) 3-(Imidazol-4-yl)-2-oxopropyl phosphate <=> L-Histidinol phosphate. L-Histidinol phosphate + 2-Oxoglutarate <=> 3-(Imidazol-4-yl)-2-oxopropyl phosphate + L-Glutamate (R03243, EC 2.6.1.9). Catalysed by histidinol-phosphate aminotransferase: hisC (BVAF_465).
8) L-Histidinol phosphate <=> L-Histidinol. L-Histidinol phosphate + H2O <=> L-Histidinol + Orthophosphate (R03013, EC 3.1.3.15). Catalysed by imidazoleglycerol-phosphate dehydratase / histidinol-phosphatase: hisB.
9) L-Histidinol <=> L-Histidinal. L-Histidinol + NAD+ <=> L-Histidinal + NADH + H+ (R03012, EC 1.1.1.23). Catalysed by histidinol dehydrogenase: hisD (BVAF_464).
10) L-Histidinal <=> L-Histidine. L-Histidinal + H2O + NAD+ <=> L-Histidine + NADH + H+ (R01163, EC 1.1.1.23). Catalysed by histidinol dehydrogenase: hisD.

Riboflavin biosynthesis, plants and bacteria, GTP => riboflavin/FMN/FAD (module M00125, complete in this genome)
1) GTP <=> 2,5-Diamino-6-(5-phospho-D-ribosylamino)pyrimidin-4(3H)-one. GTP + 4 H2O <=> Formate + 2,5-Diamino-6-(5-phospho-D-ribosylamino)pyrimidin-4(3H)-one + 2 Orthophosphate (R00425, EC 3.5.4.25). Catalysed by GTP cyclohydrolase II: ribA (BVAF_426).
2) 2,5-Diamino-6-(5-phospho-D-ribosylamino)pyrimidin-4(3H)-one <=> 5-Amino-6-(5'-phosphoribosylamino)uracil. 2,5-Diamino-6-(5-phospho-D-ribosylamino)pyrimidin-4(3H)-one + H2O <=> 5-Amino-6-(5'-phosphoribosylamino)uracil + Ammonia (R03459, EC 3.5.4.26). Catalysed by diaminohydroxyphosphoribosylaminopyrimidine deaminase / 5-amino-6-(5-phosphoribosylamino)uracil reductase: ribD (BVAF_235).
3) 5-Amino-6-(5'-phosphoribosylamino)uracil <=> 5-Amino-6-(5'-phospho-D-ribitylamino)uracil. 5-Amino-6-(5'-phospho-D-ribitylamino)uracil + NADP+ <=> 5-Amino-6-(5'-phosphoribosylamino)uracil + NADPH + H+ (R03458, EC 1.1.1.193). Catalysed by diaminohydroxyphosphoribosylaminopyrimidine deaminase / 5-amino-6-(5-phosphoribosylamino)uracil reductase: ribD.
4) 5-Amino-6-(5'-phospho-D-ribitylamino)uracil <=> 5-Amino-6-(1-D-ribitylamino)uracil. 5-Amino-6-(5'-phospho-D-ribitylamino)uracil + H2O <=> 5-Amino-6-(1-D-ribitylamino)uracil + Orthophosphate (R07280, EC 3.1.3.104). Catalysed by FMN hydrolase / 5-amino-6-(5-phospho-D-ribitylamino)uracil phosphatase: yigB (BVAF_580).
5) New starting compound: D-Ribulose 5-phosphate <=> L-3,4-Dihydroxybutan-2-one 4-phosphate. D-Ribulose 5-phosphate <=> L-3,4-Dihydroxybutan-2-one 4-phosphate + Formate (R07281, EC 4.1.99.12). Catalysed by 3,4-dihydroxy 2-butanone 4-phosphate synthase: ribB (BVAF_065).
6) 5-Amino-6-(1-D-ribitylamino)uracil + L-3,4-Dihydroxybutan-2-one 4-phosphate <=> 6,7-Dimethyl-8-(D-ribityl)lumazine. 5-Amino-6-(1-D-ribitylamino)uracil + L-3,4-Dihydroxybutan-2-one 4-phosphate <=> 6,7-Dimethyl-8-(D-ribityl)lumazine + 2 H2O + Orthophosphate (R04457, EC 2.5.1.78). Catalysed by 6,7-dimethyl-8-ribityllumazine synthase: ribH (BVAF_236).
7) 6,7-Dimethyl-8-(D-ribityl)lumazine <=> Riboflavin. 2 6,7-Dimethyl-8-(D-ribityl)lumazine <=> Riboflavin + 5-Amino-6-(1-D-ribitylamino)uracil (R00066, EC 2.5.1.9). Catalysed by riboflavin synthase: ribE (BVAF_369).
8) Riboflavin <=> FMN. ATP + Riboflavin <=> ADP + FMN (R00549, EC 2.7.1.26). Catalysed by riboflavin kinase / FMN adenylyltransferase: ribF (BVAF_118).
9) FMN <=> FAD. ATP + FMN <=> Diphosphate + FAD (R00161, EC 2.7.7.2). Catalysed by riboflavin kinase / FMN adenylyltransferase: ribF.

Shikimate pathway, phosphoenolpyruvate + erythrose-4P => chorismate (module M00022, complete in this genome)
1) Phosphoenolpyruvate + D-Erythrose 4-phosphate <=> 2-Dehydro-3-deoxy-D-arabino-heptonate 7-phosphate. Phosphoenolpyruvate + D-Erythrose 4-phosphate + H2O <=> 2-Dehydro-3-deoxy-D-arabino-heptonate 7-phosphate + Orthophosphate (R01826, EC 2.5.1.54). Catalysed by 3-deoxy-7-phosphoheptulonate synthase: aroF (BVAF_178).
2) 2-Dehydro-3-deoxy-D-arabino-heptonate 7-phosphate <=> 3-Dehydroquinate. 2-Dehydro-3-deoxy-D-arabino-heptonate 7-phosphate <=> 3-Dehydroquinate + Orthophosphate (R03083, EC 4.2.3.4). Catalysed by 3-dehydroquinate synthase: aroB (BVAF_573).
3) 3-Dehydroquinate <=> 3-Dehydroshikimate. 3-Dehydroquinate <=> 3-Dehydroshikimate + H2O (R03084, EC 4.2.1.10). Catalysed by 3-dehydroquinate dehydratase II: aroQ (BVAF_296).
4) 3-Dehydroshikimate <=> Shikimate. Shikimate + NADP+ <=> 3-Dehydroshikimate + NADPH + H+ (R02413, EC 1.1.1.25). Catalysed by shikimate dehydrogenase: aroE (BVAF_222).
5) Shikimate <=> Shikimate 3-phosphate. ATP + Shikimate <=> ADP + Shikimate 3-phosphate (R02412, EC 2.7.1.71). Catalysed by shikimate kinase: aroK (BVAF_574).
6) Shikimate 3-phosphate <=> 5-O-(1-Carboxyvinyl)-3-phosphoshikimate. Phosphoenolpyruvate + Shikimate 3-phosphate <=> Orthophosphate + 5-O-(1-Carboxyvinyl)-3-phosphoshikimate (R03460, EC 2.5.1.19). Catalysed by 3-phosphoshikimate 1-carboxyvinyltransferase: aroA (BVAF_385).
7) 5-O-(1-Carboxyvinyl)-3-phosphoshikimate <=> Chorismate. 5-O-(1-Carboxyvinyl)-3-phosphoshikimate <=> Chorismate + Orthophosphate (R01714, EC 4.2.3.5). Catalysed by chorismate synthase: aroC (BVAF_501).

Tryptophan biosynthesis, chorismate => tryptophan (module M00023, complete in this genome)
1) Chorismate <=> Anthranilate. Chorismate + Ammonia <=> Anthranilate + Pyruvate + H2O (R00985, EC 4.1.3.27). Catalysed by anthranilate synthase component I: trpE (BVAF_427); anthranilate synthase component II: trpG (BVAF_428). Alternatively: Chorismate + L-Glutamine <=> Anthranilate + Pyruvate + L-Glutamate (R00986, EC 4.1.3.27). Catalysed by anthranilate synthase component I: trpE; anthranilate synthase component II: trpG.
2) Anthranilate <=> N-(5-Phospho-D-ribosyl)anthranilate. N-(5-Phospho-D-ribosyl)anthranilate + Diphosphate <=> Anthranilate + 5-Phospho-alpha-D-ribose 1-diphosphate (R01073, EC 2.4.2.18). Catalysed by anthranilate phosphoribosyltransferase: trpD (BVAF_429).
3) N-(5-Phospho-D-ribosyl)anthranilate <=> 1-(2-Carboxyphenylamino)-1-deoxy-D-ribulose 5-phosphate (R03509, EC 5.3.1.24). Catalysed by indole-3-glycerol phosphate synthase / phosphoribosylanthranilate isomerase: trpC (BVAF_430).
4) 1-(2-Carboxyphenylamino)-1-deoxy-D-ribulose 5-phosphate <=> Indoleglycerol phosphate. 1-(2-Carboxyphenylamino)-1-deoxy-D-ribulose 5-phosphate <=> Indoleglycerol phosphate + CO2 + H2O (R03508, EC 4.1.1.48). Catalysed by indole-3-glycerol phosphate synthase / phosphoribosylanthranilate isomerase: trpC.
5) Indoleglycerol phosphate <=> L-Tryptophan. L-Serine + Indoleglycerol phosphate <=> L-Tryptophan + D-Glyceraldehyde 3-phosphate + H2O (R02722, EC 4.2.1.20). Catalysed by tryptophan synthase alpha chain: trpA (BVAF_432); tryptophan synthase beta chain: trpB (BVAF_431).

Threonine biosynthesis, aspartate => homoserine => threonine (module M00018, complete in this genome)
1) L-Aspartate <=> 4-Phospho-L-aspartate. ATP + L-Aspartate <=> ADP + 4-Phospho-L-aspartate (R00480, EC 2.7.2.4). Catalysed by bifunctional aspartokinase / homoserine dehydrogenase 1: thrA (BVAF_112).
2) 4-Phospho-L-aspartate <=> L-Aspartate 4-semialdehyde. L-Aspartate 4-semialdehyde + Orthophosphate + NADP+ <=> 4-Phospho-L-aspartate + NADPH + H+ (R02291, EC 1.2.1.11). Catalysed by aspartate-semialdehyde dehydrogenase: asd (BVAF_576).
3) L-Aspartate 4-semialdehyde <=> L-Homoserine. L-Homoserine + NAD+ <=> L-Aspartate 4-semialdehyde + NADH + H+ (R01773, EC 1.1.1.3). Catalysed by bifunctional aspartokinase / homoserine dehydrogenase 1: thrA. Alternatively: L-Homoserine + NADP+ <=> L-Aspartate 4-semialdehyde + NADPH + H+ (R01775, EC 1.1.1.3). Catalysed by bifunctional aspartokinase / homoserine dehydrogenase 1: thrA.
4) L-Homoserine <=> O-Phospho-L-homoserine. ATP + L-Homoserine <=> ADP + O-Phospho-L-homoserine (R01771, EC 2.7.1.39). Catalysed by homoserine kinase: thrB (BVAF_113).
5) O-Phospho-L-homoserine <=> L-Threonine. O-Phospho-L-homoserine + H2O <=> L-Threonine + Orthophosphate (R01466, EC 4.2.3.1). Catalysed by threonine synthase: thrC (BVAF_114).

Leucine biosynthesis, 2-oxoisovalerate => 2-oxoisocaproate (module M00432, complete in this genome)
1) 3-Methyl-2-oxobutanoic acid + Acetyl-CoA <=> alpha-Isopropylmalate. alpha-Isopropylmalate + CoA <=> Acetyl-CoA + 3-Methyl-2-oxobutanoic acid + H2O (R01213, EC 2.3.3.13). Catalysed by 2-isopropylmalate synthase: leuA (BVAF_134).
2) alpha-Isopropylmalate <=> (2R,3S)-3-Isopropylmalate. alpha-Isopropylmalate <=> 2-Isopropylmaleate + H2O (R03968, EC 4.2.1.33). Catalysed by 3-isopropylmalate/(R)-2-methylmalate dehydratase large subunit: leuC (BVAF_132); 3-isopropylmalate/(R)-2-methylmalate dehydratase small subunit: leuD (BVAF_131). Then: (2R,3S)-3-Isopropylmalate <=> 2-Isopropylmaleate + H2O (R04001, EC 4.2.1.33). Catalysed by 3-isopropylmalate/(R)-2-methylmalate dehydratase large subunit: leuC; 3-isopropylmalate/(R)-2-methylmalate dehydratase small subunit: leuD.
3) (2R,3S)-3-Isopropylmalate => 4-Methyl-2-oxopentanoate. (2R,3S)-3-Isopropylmalate + NAD+ <=> (2S)-2-Isopropyl-3-oxosuccinate + NADH + H+ (R04426, EC 1.1.1.85). Catalysed by 3-isopropylmalate dehydrogenase: leuB (BVAF_133). Then: 4-Methyl-2-oxopentanoate + CO2 <=> (2S)-2-Isopropyl-3-oxosuccinate (R01652). Non-enzymatic.

Cysteine biosynthesis, serine => cysteine (module M00021, complete in this genome)
1) L-Serine <=> O-Acetyl-L-serine. L-Serine + Acetyl-CoA <=> O-Acetyl-L-serine + CoA (R00586, EC 2.3.1.30). Catalysed by serine O-acetyltransferase: cysE (BVAF_606).
2) O-Acetyl-L-serine + Hydrogen sulfide <=> L-Cysteine. O-Acetyl-L-serine + Hydrogen sulfide <=> L-Cysteine + Acetate (R00897, EC 2.5.1.47). Catalysed by cysteine synthase: cysK (BVAF_508).

Ubiquinone biosynthesis, prokaryotes, chorismate (+ polyprenyl-PP) => ubiquinol (module M00117, partly present)
1) Chorismate <=> 4-Hydroxybenzoate. Reaction R01302. No gene is listed for this step.
2) 4-Hydroxybenzoate + all-trans-Polyprenyl diphosphate <=> 4-Hydroxy-3-polyprenylbenzoate. all-trans-Polyprenyl diphosphate + 4-Hydroxybenzoate <=> 4-Hydroxy-3-polyprenylbenzoate + Diphosphate (R05000, EC 2.5.1.39). Catalysed by 4-hydroxybenzoate polyprenyltransferase: ubiA (BVAF_024).
3) 4-Hydroxy-3-polyprenylbenzoate <=> 2-Polyprenylphenol. 2-Polyprenylphenol + CO2 <=> 4-Hydroxy-3-polyprenylbenzoate (R04985, EC 4.1.1.98). Catalysed by 4-hydroxy-3-polyprenylbenzoate decarboxylase: ubiD (BVAF_622); flavin prenyltransferase: ubiX (BVAF_378).
4) 2-Polyprenylphenol <=> 2-Polyprenyl-6-hydroxyphenol. 2-Polyprenylphenol + NADPH + H+ + Oxygen <=> 2-Polyprenyl-6-hydroxyphenol + NADP+ + H2O (R08768, EC 1.14.13.240). Catalysed by 2-polyprenylphenol 6-hydroxylase: visC (BVAF_262).
5) 2-Polyprenyl-6-hydroxyphenol <=> 2-Polyprenyl-6-methoxyphenol. 2-Polyprenyl-6-hydroxyphenol + S-Adenosyl-L-methionine <=> 2-Polyprenyl-6-methoxyphenol + S-Adenosyl-L-homocysteine (R08769, EC 2.1.1.222). Catalysed by 2-polyprenyl-6-hydroxyphenyl methylase / 3-demethylubiquinone-9 3-methyltransferase: ubiG (BVAF_478).
6) 2-Polyprenyl-6-methoxyphenol <=> 2-Methoxy-6-all-trans-polyprenyl-1,4-benzoquinol. 2-Polyprenyl-6-methoxyphenol + Oxygen <=> 2-Methoxy-6-all-trans-polyprenyl-1,4-benzoquinol + H2O (R12658, EC 1.14.13.-). Catalysed by 2-octaprenyl-6-methoxyphenol hydroxylase: ubiH (BVAF_261).
7) 2-Methoxy-6-all-trans-polyprenyl-1,4-benzoquinol <=> 5-Methoxy-2-methyl-3-(all-trans-polyprenyl)benzene-1,4-diol. S-Adenosyl-L-methionine + 2-Methoxy-6-all-trans-polyprenyl-1,4-benzoquinol <=> S-Adenosyl-L-homocysteine + 5-Methoxy-2-methyl-3-(all-trans-polyprenyl)benzene-1,4-diol (R09737, EC 2.1.1.201). Catalysed by demethylmenaquinone methyltransferase / 2-methoxy-6-polyprenyl-1,4-benzoquinol methylase: ubiE (BVAF_624).
8) 5-Methoxy-2-methyl-3-(all-trans-polyprenyl)benzene-1,4-diol <=> 3-Demethylubiquinol. 5-Methoxy-2-methyl-3-(all-trans-polyprenyl)benzene-1,4-diol + Reduced acceptor + Oxygen <=> 3-Demethylubiquinol + Acceptor + H2O (R12067, EC 1.14.99.60). Catalysed by 3-demethoxyubiquinol 3-hydroxylase: ubiF (BVAF_321).
9) 3-Demethylubiquinol <=> Ubiquinol. S-Adenosyl-L-methionine + 3-Demethylubiquinol <=> S-Adenosyl-L-homocysteine + Ubiquinol (R12657, EC 2.1.1.64). Catalysed by 2-polyprenyl-6-hydroxyphenyl methylase / 3-demethylubiquinone-9 3-methyltransferase: ubiG.

C5 isoprenoid biosynthesis, non-mevalonate pathway (module M00096, partly present)
1) D-Glyceraldehyde 3-phosphate + Pyruvate <=> 1-Deoxy-D-xylulose 5-phosphate. Pyruvate + D-Glyceraldehyde 3-phosphate <=> 1-Deoxy-D-xylulose 5-phosphate + CO2 (R05636, EC 2.2.1.7). Catalysed by 1-deoxy-D-xylulose-5-phosphate synthase: dxs (BVAF_239).
2) 1-Deoxy-D-xylulose 5-phosphate <=> 2-C-Methyl-D-erythritol 4-phosphate. 2-C-Methyl-D-erythritol 4-phosphate + NADP+ <=> 1-Deoxy-D-xylulose 5-phosphate + NADPH + H+ (R05688, EC 1.1.1.267). Catalysed by 1-deoxy-D-xylulose-5-phosphate reductoisomerase: dxr (BVAF_278).
3) 2-C-Methyl-D-erythritol 4-phosphate <=> 4-(Cytidine 5'-diphospho)-2-C-methyl-D-erythritol. 2-C-Methyl-D-erythritol 4-phosphate + CTP <=> 4-(Cytidine 5'-diphospho)-2-C-methyl-D-erythritol + Diphosphate (R05633, EC 2.7.7.60). Catalysed by 2-C-methyl-D-erythritol 4-phosphate cytidylyltransferase: ispD (BVAF_167).
4) 4-(Cytidine 5'-diphospho)-2-C-methyl-D-erythritol <=> 2-Phospho-4-(cytidine 5'-diphospho)-2-C-methyl-D-erythritol. 4-(Cytidine 5'-diphospho)-2-C-methyl-D-erythritol + ATP <=> 2-Phospho-4-(cytidine 5'-diphospho)-2-C-methyl-D-erythritol + ADP (R05634, EC 2.7.1.148). Catalysed by 4-diphosphocytidyl-2-C-methyl-D-erythritol kinase: ispE (BVAF_349).
5) 2-Phospho-4-(cytidine 5'-diphospho)-2-C-methyl-D-erythritol <=> 2-C-Methyl-D-erythritol 2,4-cyclodiphosphate. 2-Phospho-4-(cytidine 5'-diphospho)-2-C-methyl-D-erythritol <=> 2-C-Methyl-D-erythritol 2,4-cyclodiphosphate + CMP (R05637, EC 4.6.1.12). Catalysed by 2-C-methyl-D-erythritol 2,4-cyclodiphosphate synthase: ispF (BVAF_168).
6) 2-C-Methyl-D-erythritol 2,4-cyclodiphosphate <=> 1-Hydroxy-2-methyl-2-butenyl 4-diphosphate. 2-C-Methyl-D-erythritol 2,4-cyclodiphosphate + 2 Reduced ferredoxin <=> 1-Hydroxy-2-methyl-2-butenyl 4-diphosphate + H2O + 2 Oxidized ferredoxin (R08689, EC 1.17.7.1). Catalysed by (E)-4-hydroxy-3-methylbut-2-enyl-diphosphate synthase: ispG (BVAF_533). Alternatively: 1-Hydroxy-2-methyl-2-butenyl 4-diphosphate + H2O + Oxidized flavodoxin <=> 2-C-Methyl-D-erythritol 2,4-cyclodiphosphate + Reduced flavodoxin (R10859, EC 1.17.7.3). Catalysed by (E)-4-hydroxy-3-methylbut-2-enyl-diphosphate synthase: ispG.
7) 1-Hydroxy-2-methyl-2-butenyl 4-diphosphate <=> Isopentenyl diphosphate. 1-Hydroxy-2-methyl-2-butenyl 4-diphosphate + 2 Reduced ferredoxin + 2 H+ <=> Isopentenyl diphosphate + 2 Oxidized ferredoxin + H2O (R05884, EC 1.17.7.4). Catalysed by 4-hydroxy-3-methylbut-2-en-1-yl diphosphate reductase: ispH (BVAF_121).
8) Isopentenyl diphosphate <=> Dimethylallyl diphosphate. Reaction R01123. No gene is listed for this step.

Lysine biosynthesis, DAP aminotransferase pathway, aspartate => lysine (module M00527, partly present)
1) L-Aspartate <=> 4-Phospho-L-aspartate. Reaction R00480 (thrA), as in step 1 of module M00018.
2) 4-Phospho-L-aspartate <=> L-Aspartate 4-semialdehyde. Reaction R02291 (asd), as in step 2 of module M00018.
3) L-Aspartate 4-semialdehyde <=> (2S,4S)-4-Hydroxy-2,3,4,5-tetrahydrodipicolinate. L-Aspartate 4-semialdehyde + Pyruvate <=> (2S,4S)-4-Hydroxy-2,3,4,5-tetrahydrodipicolinate + H2O (R10147, EC 4.3.3.7). Catalysed by 4-hydroxy-tetrahydrodipicolinate synthase: dapA (BVAF_518).
4) (2S,4S)-4-Hydroxy-2,3,4,5-tetrahydrodipicolinate <=> 2,3,4,5-Tetrahydrodipicolinate. 2,3,4,5-Tetrahydrodipicolinate + NAD+ + H2O <=> (2S,4S)-4-Hydroxy-2,3,4,5-tetrahydrodipicolinate + NADH + H+ (R04198, EC 1.17.1.8). Catalysed by 4-hydroxy-tetrahydrodipicolinate reductase: dapB (BVAF_122). Alternatively: 2,3,4,5-Tetrahydrodipicolinate + NADP+ + H2O <=> (2S,4S)-4-Hydroxy-2,3,4,5-tetrahydrodipicolinate + NADPH + H+ (R04199, EC 1.17.1.8). Catalysed by 4-hydroxy-tetrahydrodipicolinate reductase: dapB.
5) 2,3,4,5-Tetrahydrodipicolinate <=> LL-2,6-Diaminoheptanedioate. Reaction R07613. No gene is listed for this step.
6) LL-2,6-Diaminoheptanedioate <=> meso-2,6-Diaminoheptanedioate (R02735, EC 5.1.1.7). Catalysed by diaminopimelate epimerase: dapF (BVAF_581).
7) meso-2,6-Diaminoheptanedioate <=> L-Lysine. meso-2,6-Diaminoheptanedioate <=> L-Lysine + CO2 (R00451, EC 4.1.1.20). Catalysed by diaminopimelate decarboxylase: lysA (BVAF_266).

Siroheme biosynthesis, glutamyl-tRNA => siroheme (module M00846, partly present)
1) L-Glutamyl-tRNA(Glu) <=> (S)-4-Amino-5-oxopentanoate. Reaction R04109. No gene is listed for this step.
2) (S)-4-Amino-5-oxopentanoate <=> 5-Aminolevulinate. Reaction R02272. No gene is listed for this step.
3) 5-Aminolevulinate <=> Porphobilinogen. Reaction R00036. No gene is listed for this step.
4) Porphobilinogen <=> Hydroxymethylbilane. 4 Porphobilinogen + H2O <=> Hydroxymethylbilane + 4 Ammonia (R00084, EC 2.5.1.61). Catalysed by hydroxymethylbilane synthase: hemC (BVAF_582).
5) Hydroxymethylbilane <=> Uroporphyrinogen III. Hydroxymethylbilane <=> Uroporphyrinogen III + H2O (R03165, EC 4.2.1.75). Catalysed by uroporphyrinogen-III synthase: hemD (BVAF_583).
6) Uroporphyrinogen III <=> Precorrin 2. 2 S-Adenosyl-L-methionine + Uroporphyrinogen III <=> 2 S-Adenosyl-L-homocysteine + Precorrin 2 (R03194, EC 2.1.1.107). Catalysed by uroporphyrin-III C-methyltransferase / precorrin-2 dehydrogenase / sirohydrochlorin ferrochelatase: cysG (BVAF_162).
7) Precorrin 2 <=> Sirohydrochlorin. Precorrin 2 + NAD+ <=> Sirohydrochlorin + NADH + H+ (R03947, EC 1.3.1.76). Catalysed by uroporphyrin-III C-methyltransferase / precorrin-2 dehydrogenase / sirohydrochlorin ferrochelatase: cysG.
